One subsystem of Path2Models BMID000000140244, a genome-scale metabolic model of Rhodobacter sphaeroides (strain KD131 / KCTC 12085): 21 reactions and 34 genes.
The model assigns no subsystems; reactions are grouped by the KEGG pathway of their KEGG reaction, so a group may be only a fragment of its pathway. Arrows are two-way because the pipeline did not curate directions.

1. D-fructose-1,6-bisphosphate D-glyceraldehyde-3-phosphate-lyase (glycerone-phosphate-forming), EC 4.1.2.13
   D-fructofuranose 1,6-bisphosphate(4-) <-> D-glyceraldehyde 3-phosphate + glycerone phosphate  (intracellular)
   Genes: RSKD131_0803 or RSKD131_2682 or RSKD131_3445 or MetaCyc_GH1P_3497_MONOMER or MetaCyc_GH1P_811_MONOMER or MetaCyc_GH1P_2715_MONOMER
   KEGG R01068, R01070

2. D-glyceraldehyde-3-phosphate aldose-ketose-isomerase, EC 5.3.1.1
   glycerone phosphate <-> D-glyceraldehyde 3-phosphate  (intracellular)
   Genes: RSKD131_0259 or MetaCyc_GH1P_261_MONOMER
   KEGG R01015

3. D-Fructose 1-phosphate D-glyceraldehyde-3-phosphate-lyase, EC 4.1.2.13
   D-glyceraldehyde + glycerone phosphate <-> D-fructofuranose 1-phosphate(2-)  (intracellular)
   Genes: RSKD131_0803 or RSKD131_2682 or RSKD131_3445 or MetaCyc_GH1P_811_MONOMER
   KEGG R02568

4. Protein-N(pai)-phosphohistidine:sugar N(pai)-phosphotransferase, EC 2.7.1.69
   2 H(+) + Protein histidine + D-fructofuranose 1-phosphate(2-) <-> beta-D-fructofuranose + Protein N(pi)-phospho-L-histidine  (intracellular)
   Genes: RSKD131_0089 or RSKD131_0091
   KEGG R03232

5. Protein-N(pai)-phosphohistidine:sugar N(pai)-phosphotransferase, EC 2.7.1.69
   2 H(+) + D-mannopyranose 6-phosphate(2-) + Protein histidine <-> D-mannopyranose + Protein N(pi)-phospho-L-histidine  (intracellular)
   Genes: RSKD131_3086
   KEGG R02630

6. ATP:D-mannose 6-phosphotransferase, EC 2.7.1.1, 2.7.1.7
   H(+) + D-mannopyranose 6-phosphate(2-) + ADP <-> D-mannopyranose + ATP  (intracellular)
   Genes: RSKD131_3086
   KEGG R01326

7. alpha-D-Glucose aldose-ketose-isomerase, EC 5.3.1.5
   alpha-D-glucose <-> beta-D-fructofuranose  (intracellular)
   Genes: RSKD131_2573
   KEGG R00878

8. D-Mannitol:NAD+ 2-oxidoreductase, EC 1.1.1.11, 1.1.1.67
   H(+) + NADH(2-) + beta-D-fructofuranose <-> D-mannitol + NAD(+)  (intracellular)
   Genes: RSKD131_1412
   KEGG R00868

9. ATP:D-fructose 6-phosphotransferase, EC 2.7.1.1, 2.7.1.4
   H(+) + ADP + beta-D-fructofuranose 6-phosphate(2-) <-> beta-D-fructofuranose + ATP  (intracellular)
   Genes: RSKD131_0575
   KEGG R00760, R00867

10. ATP:D-fructose 1-phosphotransferase, EC 2.7.1.3
   H(+) + ADP + D-fructofuranose 1-phosphate(2-) <-> beta-D-fructofuranose + ATP  (intracellular)
   Genes: RSKD131_0089 or RSKD131_0091
   KEGG R00866

11. ATP:D-fructose-1-phosphate 6-phosphotransferase, EC 2.7.1.56
   H(+) + D-fructofuranose 1,6-bisphosphate(4-) + ADP <-> ATP + D-fructofuranose 1-phosphate(2-)  (intracellular)
   Genes: RSKD131_0090 or MetaCyc_GH1P_90_MONOMER
   KEGG R02071

12. L-Fuculose-1-phosphate lactaldehyde-lyase, EC 4.1.2.17
   (S)-lactaldehyde + glycerone phosphate <-> L-fuculose 1-phosphate(2-)  (intracellular)
   Genes: RSKD131_0676 or RSKD131_1808 or RSKD131_4357 or MetaCyc_GH1P_684_MONOMER or MetaCyc_GH1P_1831_MONOMER
   KEGG R02262

13. ATP:D-fructose-6-phosphate 1-phosphotransferase, EC 2.7.1.11
   H(+) + D-fructofuranose 1,6-bisphosphate(4-) + ADP <-> ATP + beta-D-fructofuranose 6-phosphate(2-)  (intracellular)
   Genes: RSKD131_0660 or RSKD131_1735 or RSKD131_2684 or RSKD131_3441 or MetaCyc_GH1P_667_MONOMER
   KEGG R00756, R04779

14. D-Fructose-1,6-bisphosphate 1-phosphohydrolase, EC 3.1.3.11
   H2O + D-fructofuranose 1,6-bisphosphate(4-) <-> beta-D-fructofuranose 6-phosphate(2-) + phosphate  (intracellular)
   Genes: RSKD131_1735 or RSKD131_2684 or RSKD131_3441 or RSKD131_0660 or MetaCyc_GH1P_3493_MONOMER or MetaCyc_GH1P_1757_MONOMER or MetaCyc_GH1P_2717_MONOMER
   KEGG R00762, R04780

15. D-mannose-6-phosphate aldose-ketose-isomerase, EC 5.3.1.8
   beta-D-fructofuranose 6-phosphate(2-) <-> D-mannopyranose 6-phosphate(2-)  (intracellular)
   Genes: RSKD131_2201 or MetaCyc_GH1P_2228_MONOMER
   KEGG R00772, R01819

16. D-mannose 6-phosphate 1,6-phosphomutase, EC 5.4.2.8
   alpha-D-mannose 1-phosphate(2-) <-> D-mannopyranose 6-phosphate(2-)  (intracellular)
   Genes: RSKD131_2202 or MetaCyc_GH1P_2229_MONOMER
   KEGG R01818

17. diphosphate:D-fructose-6-phosphate 1-phosphotransferase, EC 2.7.1.90
   H(+) + D-fructofuranose 1,6-bisphosphate(4-) + phosphate <-> diphosphate(3-) + beta-D-fructofuranose 6-phosphate(2-)  (intracellular)
   Genes: RSKD131_0660 or RSKD131_1735 or RSKD131_2684 or RSKD131_3441 or MetaCyc_GH1P_667_MONOMER
   KEGG R00764, R02073

18. GTP:alpha-D-mannose-1-phosphate guanylyltransferase, EC 2.7.7.13
   H(+) + GTP + alpha-D-mannose 1-phosphate(2-) <-> diphosphate(3-) + GDP-alpha-D-mannose  (intracellular)
   Genes: RSKD131_2201 or MetaCyc_GH1P_2228_MONOMER
   KEGG R00885

19. GDP:D-mannose-1-phosphate guanylyltransferase, EC 2.7.7.22
   H(+) + GDP-alpha-D-mannose + phosphate <-> H(+) + GDP(2-) + alpha-D-mannose 1-phosphate(2-)  (intracellular)
   Genes: RSKD131_2201 or MetaCyc_GH1P_2228_MONOMER
   KEGG R00883

20. D-Sorbitol:(acceptor) 1-oxidoreductase, EC 1.1.99.21
   D-glucitol + FAD <-> FADH2 + L-sorbopyranose  (intracellular)
   Genes: RSKD131_1411
   KEGG R02925

21. R02438
   L-rhamnofuranose <-> L-rhamnopyranose  (intracellular)
   KEGG R02438

Subsystem: Fructose and mannose metabolism